One subsystem of EMBL GEMs Leuconostoc lactis WiKim40, a genome-scale metabolic model of Leuconostoc lactis WiKim40: 3 reactions and 2 genes.
The model file names no subsystems; reactions are grouped by the subsystem or pathway that their identifiers have in BiGG, VMH, KEGG or MetaCyc, so a group may be only a fragment of its pathway.

- DCMP + H+ + H2O <-> DUMP + Ammonium in the cytosol. DCMP deaminase (EC 3.5.4.12), encoded by WP_068851850.1.
- Cytidine + ITP -> CMP + H+ + IDP in the cytosol. ITP:cytidine 5'-phosphotransferase (EC 2.7.1.48), encoded by udk [WP_010002051_1].
- ITP + Uridine -> H+ + IDP + UMP in the cytosol. Uridine kinase (ITP:Uridine) (EC 2.7.1.48), encoded by udk [WP_010002051_1].

Subsystem: Pyrimidine metabolism